Pathway: Oxidative phosphorylation - Mycoplasma capricolum subsp. capricolum ATCC 27343
KEGG pathway mcp00190
Organism: Mycoplasma capricolum subsp. capricolum ATCC 27343 (Prokaryotes > Bacteria > Mycoplasmatota > Mycoplasma)
The steps and any description are KEGG's general ones. This genome's genes are matched to them by orthology.
Class: Metabolism > Energy metabolism

Genes:
* atpA1 (MCAP_0082): ATP synthase F1, alpha subunit [K02111; EC 7.1.2.2, 7.2.2.1]
* atpA2 (MCAP_0358): ATP synthase F1, alpha subunit [K02111; EC 7.1.2.2, 7.2.2.1]
* atpD1 (MCAP_0084): ATP synthase F1, beta subunit [K02112; EC 7.1.2.2, 7.2.2.1]
* atpD2 (MCAP_0359): ATP synthase F1, beta subunit [K02112; EC 7.1.2.2, 7.2.2.1]
* atpG (MCAP_0083): ATP synthase F1, gamma subunit [K02115]
* atpH (MCAP_0081): ATP synthase F1, delta subunit [K02113]
* atpC (MCAP_0085): ATP synthase F1, epsilon subunit [K02114]
* atpB (MCAP_0078): ATP synthase F0, subunit A [K02108]
* atpF (MCAP_0080): ATP synthase F0, B subunit [K02109]
* atpE (MCAP_0079): ATP synthase F0, subunit c [K02110]
* ppa (MCAP_0581): inorganic pyrophosphatase [K01507; EC 3.6.1.1]

Modules complete in this genome:
* F-type ATPase, prokaryotes and chloroplasts (M00157)
